2-Acyl-sn-glycero-3-phosphoglycerol (N-C14:0) metabolism (SMP0681243)

Organism: Neisseria mucosa
Category: Metabolite Pathway / Metabolic
Propagated by homology from SMP0653532

Description:
The metabolism of 1-Acyl-sn-glycero-3-phosphoethanolamine compounds represents a tightly coordinated sequence of biosynthetic and degradative processes that connect lipid metabolism with central carbon pathways such as glycolysis. The pathway typically begins with the formation of glycerol 3-phosphate, generated through the NADPH-dependent reduction of dihydroxyacetone phosphate (DHAP) by glycerol-3-phosphate dehydrogenase, linking the lipid pathway to glycolytic intermediates. This glycerol 3-phosphate then serves as a foundational scaffold for phospholipid biosynthesis. In the first acylation step, glycerol-3-phosphate acyltransferase transfers an acyl group from a corresponding acyl-CoA (such as lauroyl-, myristoyl-, or palmitoyl-CoA) to the sn-1 position, producing a lysophosphatidic acid (LysoPA) species. A second acyl chain, typically unsaturated, is added at the sn-2 position by 1-acylglycerol-3-phosphate O-acyltransferase, forming a fully acylated phosphatidic acid (PA). This PA is then activated by CDP-diglyceride synthetase using cytidine triphosphate (CTP) to yield CDP-diacylglycerol (CDP-DG), a key intermediate in the biosynthesis of phospholipids. Through the action of phosphatidylserine synthase, L-serine is incorporated to form phosphatidylserine (PS), which is subsequently decarboxylated by phosphatidylserine decarboxylase to produce phosphatidylethanolamine (PE). This PE can then undergo N-acylation of its ethanolamine headgroup, catalyzed by phospholipase A1, which transfers an additional acyl group (often saturated) from an acyl-CoA to form 1-Acyl-sn-glycero-3-phosphoethanolamine (N-acyl-PE). At this point, the N-acyl-PE molecule may function as a membrane-associated signaling or structural lipid. However, it can also be routed back into central metabolism. Glycerophosphoryl diester phosphodiesterase hydrolyzes the compound to yield 1-acyl-sn-glycerol 3-phosphate, ethanolamine, and a proton. The liberated ethanolamine is further catabolized by ethanolamine ammonia-lyase, which converts it into acetaldehyde and ammonia. Acetaldehyde is then oxidized by acetaldehyde dehydrogenase in the presence of NAD⁺ and Coenzyme A to form acetyl-CoA, a core metabolic intermediate that feeds directly into the TCA cycle or glycolysis via the acetyl-CoA.